AGORA2 Escherichia coli KTE65: Drug metabolism
Organism: Escherichia coli KTE65
182 reactions and 4 genes.

- 1-hydroxy S-ibuprofen-glucuronide + H2O -> 1-hydroxy S-ibuprofen + D-glucuronate + H+ in the cytosol. 1-hydroxy S-ibuprofen beta-glucuronidase, encoded by 1182672.3.1597_56.peg.
- 1-OH-midazolam-glucuronide + H2O -> 1-OH-midazolam + D-glucuronate in the cytosol. 1-OH-midazolam-glucuronide beta-glucuronidase, encoded by 1182672.3.1597_56.peg.
- 2-hydroxy-atorvastatin-acyl-glucuronide + H2O -> 2-hydroxy-atorvastatin-acid / ortho-hydroxy-atorvastatin acid + D-glucuronate + H+ in the cytosol. 2-hydroxy-atorvastatin-acyl-glucuronide beta-glucuronidase, encoded by 1182672.3.1597_56.peg.
- 2-hydroxy-atorvastatin-lactone-glucuronide + H2O -> 2-hydroxy-atorvastatin-lactone / ortho-hydroxy-atorvastatin lactone + D-glucuronate in the cytosol. 2-hydroxy-atorvastatin-lactone-glucuronide beta-glucuronidase, encoded by 1182672.3.1597_56.peg.
- 2-hydroxy S-ibuprofen-glucuronide + H2O -> 2-hydroxy-S-ibuprofen + D-glucuronate + H+ in the cytosol. 2-hydroxy-S-ibuprofen beta-glucuronidase, encoded by 1182672.3.1597_56.peg.
- 2-Hydroxy Carbamazepine Glucuronide + H2O -> 2-Hydroxycarbamazepine + D-glucuronate in the cytosol. 2-Hydroxy Carbamazepine Glucuronide beta-glucuronidase, encoded by 1182672.3.1597_56.peg.
- 2-Hydroxymetronidazole Glucuronide + H2O -> 2-Hydroxymetronidazole + D-glucuronate in the cytosol. 2-Hydroxymetronidazole Glucuronide beta-glucuronidase, encoded by 1182672.3.1597_56.peg.
- 3-hydroxy S-ibuprofen-glucuronide + H2O -> 3-hydroxy S-ibuprofen + D-glucuronate + H+ in the cytosol. 3-hydroxy S-ibuprofen beta-glucuronidase, encoded by 1182672.3.1597_56.peg.
- 3-Hydroxy Carbamazepine Glucuronide + H2O -> 3-Hydroxycarbamazepine + D-glucuronate in the cytosol. 3-Hydroxy Carbamazepine Glucuronide beta-glucuronidase, encoded by 1182672.3.1597_56.peg.
- 3-Hydroxydesloratadine Glucuronide + H2O -> 3-Hydroxydesloratadine + D-glucuronate in the cytosol. 3-Hydroxydesloratadine Glucuronide beta-glucuronidase, encoded by 1182672.3.1597_56.peg.
- 3-Hydroxy N-Desethylamiodarone Glucuronide (3-Hydroxy_MDEA_Glc) (M15) + H2O -> 3-Hydroxy N-Desethylamiodarone (3-Hydroxy_MDEA) (M8) + D-glucuronate in the cytosol. 3-Hydroxy N-Desethylamiodarone Glucuronide (3-Hydroxy_MDEA_Glc) (M15) beta-glucuronidase, encoded by 1182672.3.1597_56.peg.
- 3-Hydroxymorphinan O-Glucuronide + H2O -> 3-Hydroxymorphinan + D-glucuronate in the cytosol. 3-Hydroxymorphinan O-Glucuronide beta-glucuronidase, encoded by 1182672.3.1597_56.peg.
- 4-Dehydroxytempol 1-O-Glucuronide + H2O -> 4-Dehydroxytempol + D-glucuronate + H+ in the cytosol. 4-Dehydroxytempol 1-O-Glucuronide beta-glucuronidase, encoded by 1182672.3.1597_56.peg.
- 4-OH-midazolam-glucuronide + H2O -> 4-OH-midazolam + D-glucuronate in the cytosol. 4-OH-midazolam-glucuronide beta-glucuronidase, encoded by 1182672.3.1597_56.peg.
- 4-Hydroxydiclofenac Glucuronide + H2O -> 4-Hydroxydiclofenac + D-glucuronate + H+ in the cytosol. 4-Hydroxydiclofenac Glucuronide beta-glucuronidase, encoded by 1182672.3.1597_56.peg.
- 4-Hydroxybenzyl Ketoprofen Glucuronide + H2O -> 4-Hydroxybenzyl Ketoprofen + D-glucuronate + H+ in the cytosol. 4-Hydroxybenzyl Ketoprofen Glucuronide beta-glucuronidase, encoded by 1182672.3.1597_56.peg.
- 4-Hydroxy Levamisole Glucuronide + H2O -> 4-Hydroxy Levamisole (M1) + D-glucuronate in the cytosol. 4-Hydroxy Levamisole Glucuronide beta-glucuronidase, encoded by 1182672.3.1597_56.peg.
- 4-Hydroxymethamphetamine Glucuronide + H2O -> 4-Hydroxymethamphetamine + D-glucuronate + H+ in the cytosol. 4-Hydroxymethamphetamine Glucuronide beta-glucuronidase, encoded by 1182672.3.1597_56.peg.
- 4-Hydroxypropranolol Glucuronide + H2O -> 4-Hydroxypropanolol + D-glucuronate in the cytosol. 4-Hydroxypropranolol Glucuronide beta-glucuronidase, encoded by 1182672.3.1597_56.peg.
- 4-Hydroxy Triazolam Glucuronide + H2O -> 4-Hydroxytriazolam + D-glucuronate in the cytosol. 4-Hydroxy Triazolam Glucuronide beta-glucuronidase, encoded by 1182672.3.1597_56.peg.
- 4-Hydroxyvoriconazole Glucuronide + H2O -> 4-Hydroxyvoriconazole + D-glucuronate + H+ in the cytosol. 4-Hydroxyvoriconazole Glucuronide beta-glucuronidase, encoded by 1182672.3.1597_56.peg.
- 5,6-Dihydro-5-fluorouracil + NADP+ <-> 5-Fluorouracil + H+ + NADPH in the cytosol. Dihydrouracil Dehydrogenase (NADP) (5,6-dihydro-fluorouracil), encoded by 1182672.3.2223_36.peg.
- 5-hydroxy-fluvastatin-glucuronide + H2O -> 5-hydroxy-fluvastatin + D-glucuronate in the cytosol. 5-hydroxy-fluvastatin-glucuronide beta-glucuronidase, encoded by 1182672.3.1597_56.peg.
- 5-Hydroxy-Sulfapyridine-O-Glucuronide + H2O -> 5-Hydroxy-Sulfapyridine + D-glucuronate + H+ in the cytosol. 5-Hydroxy-Sulfapyridine-O-Glucuronide beta-glucuronidase, encoded by 1182672.3.1597_56.peg.
- 6-beta-OH-gliclazide-glucuronide + H2O -> 6-beta-OH-gliclazide + D-glucuronate in the cytosol. 6-beta-OH-gliclazide-glucuronide beta-glucuronidase, encoded by 1182672.3.1597_56.peg.
- 6-hydroxy-fluvastatin-glucuronide + H2O -> 6-hydroxy-fluvastatin + D-glucuronate in the cytosol. 6-hydroxy-fluvastatin-glucuronide beta-glucuronidase, encoded by 1182672.3.1597_56.peg.
- 7-beta-OH-gliclazide-glucuronide + H2O -> 7-beta-OH-gliclazide + D-glucuronate in the cytosol. 7-beta-OH-gliclazide beta-glucuronidase, encoded by 1182672.3.1597_56.peg.
- 7-hydroxy-Efavirenz Glucuronide + H2O -> 7-hydroxy-Efavirenz + D-glucuronate + H+ in the cytosol. 7-hydroxy-Efavirenz Glucuronide beta-glucuronidase, encoded by 1182672.3.1597_56.peg.
- 8,14-Dihydroxyefavirenz Glucuronide + H2O -> 8,14-Dihydroxyefavirenz + D-glucuronate + H+ in the cytosol. 8 14-Dihydroxyefavirenz Glucuronide beta-glucuronidase, encoded by 1182672.3.1597_56.peg.
- 8-hydroxy-Efavirenz Glucuronide + H2O -> 8-hydroxy-Efavirenz + D-glucuronate + H+ in the cytosol. 8-hydroxy-Efavirenz Glucuronide beta-glucuronidase, encoded by 1182672.3.1597_56.peg.
- 5-Aminosalicylic Acid (Mesalamine) + Acetyl-CoA -> N-Acetyl-5-Aminosalicylic Acid + CoA in the cytosol. 5-aminosalicylic acid acetylation, encoded by 1182672.3.1481_48.peg.
- Acetaminophen glucuronide + H2O -> acetaminophen/ paracetamol + D-glucuronate in the cytosol. Acetaminophen glucuronide beta-glucuronidase, encoded by 1182672.3.1597_56.peg.
- Acetaminophen Glucuronide + H2O -> acetaminophen/ paracetamol + D-glucuronate in the cytosol. Acetaminophen Glucuronide beta-glucuronidase, encoded by 1182672.3.1597_56.peg.
- Acetyl 4-Aminobenzoylglycine Glucuronide + H2O -> Acetyl 4-Aminobenzoylglycine + D-glucuronate in the cytosol. Acetyl 4-Aminobenzoylglycine Glucuronide beta-glucuronidase, encoded by 1182672.3.1597_56.peg.
- O2 [periplasm] + R788 (Fostamatinib) [periplasm] -> CO2 [periplasm] + H+ [cytosol] + phosphate [cytosol] + R406 [periplasm]. Glycerone Phosphate Phosphohydrolase (Fostamatinib), periplasmatic, no gene assigned.
- 4-Hydroxyalprazolam Glucuronide + H2O -> 4-Hydroxyalprazolam + D-glucuronate in the cytosol. 4-Hydroxyalprazolam Glucuronide beta-glucuronidase, encoded by 1182672.3.1597_56.peg.
- Alpha-Hydroxyalprazolam Glucuronide + H2O -> Alpha-Hydroxyalprazolam + D-glucuronate in the cytosol. Alpha-Hydroxyalprazolam Glucuronide beta-glucuronidase, encoded by 1182672.3.1597_56.peg.
- Desmethylalfentanil Glucuronide (AM14 Glucuronide) + H2O -> Desmethylalfentanil (AM14) + D-glucuronate + H+ in the cytosol. Desmethylalfentanil Glucuronide (AM14 Glucuronide) beta-glucuronidase, encoded by 1182672.3.1597_56.peg.
- AM1c-glucuronide (cyclosporine) + H2O -> AM1c (cyclosporine) + D-glucuronate in the cytosol. AM1c-glucuronide (cyclosporine) beta-glucuronidase, encoded by 1182672.3.1597_56.peg.
- N-(4-Hydroxyphenyl)Propanamide Glucuronide (AM5 Glucuronide) + H2O -> N-(4-Hydroxyphenyl)Propanamide (AM5) + D-glucuronate + H+ in the cytosol. N-(4-Hydroxyphenyl)Propanamide Glucuronide (AM5 Glucuronide) beta-glucuronidase, encoded by 1182672.3.1597_56.peg.
- Desmethylnoralfentanil Glucuronide (AM6 Glucuronide) + H2O -> Desmethylnoralfentanil (AM6) + D-glucuronate + H+ in the cytosol. Desmethylnoralfentanil Glucuronide (AM6 Glucuronide) beta-glucuronidase, encoded by 1182672.3.1597_56.peg.
- Carboxylamiodarone Glucuronide (M19) + H2O -> Carboxylamiodarone (M12) + D-glucuronate + H+ in the cytosol. Carboxylamiodarone Glucuronide (M19) beta-glucuronidase, encoded by 1182672.3.1597_56.peg.
- Amiodarone Glucuronide (M16) + H2O -> Amiodarone + D-glucuronate + H+ in the cytosol. Amiodarone Glucuronide (M16) beta-glucuronidase, encoded by 1182672.3.1597_56.peg.
- Amantadine M6 Glucuronide + H2O -> Oxidation Product Of M3 M6 + D-glucuronate in the cytosol. Amantadine M6 Glucuronide beta-glucuronidase, encoded by 1182672.3.1597_56.peg.
- 4-Aminobenzoylglycine Glucuronide + H2O -> 4-Aminobenzoylglycine + D-glucuronate in the cytosol. 4-Aminobenzoylglycine Glucuronide beta-glucuronidase, encoded by 1182672.3.1597_56.peg.
- atorvastatin-acyl-glucuronide / G2 -> atorvastatin-lactone + D-glucuronate in the cytosol. atorvastatin-acyl-glucuronide / G2 beta-glucuronidase, encoded by 1182672.3.1597_56.peg.
- atorvastatin-ether-glucuronide -G1 + 2 H2O -> atorvastatin-acid + 2 D-glucuronate in the cytosol. atorvastatin-ether-glucuronide -G1 beta-glucuronidase, encoded by 1182672.3.1597_56.peg.
- atorvastatin-lactone-ether-glucuronide / G3 + H2O -> atorvastatin-lactone + D-glucuronate in the cytosol. atorvastatin-lactone-ether-glucuronide / G3 beta-glucuronidase, encoded by 1182672.3.1597_56.peg.
- Bis-(P-Hydroxy-Phenyl)-Pyridyl-2-Methane Glucuronide + H2O -> (Bis-(P-Hydroxyphenyl)-Pyridyl-2-Methane + D-glucuronate + H+ in the cytosol. Bis-(P-Hydroxy-Phenyl)-Pyridyl-2-Methane Glucuronide beta-glucuronidase, encoded by 1182672.3.1597_56.peg.
- BILR M10 + H2O -> BILR 355 + D-glucuronate + H+ in the cytosol. BILR M10 beta-glucuronidase, encoded by 1182672.3.1597_56.peg.
- BILR M12 + H2O -> BILR M7 + D-glucuronate + H+ in the cytosol. BILR M12 beta-glucuronidase, encoded by 1182672.3.1597_56.peg.
- BILR M15 + H2O -> BILR M14 + D-glucuronate + H+ in the cytosol. BILR M15 beta-glucuronidase, encoded by 1182672.3.1597_56.peg.
- BILR M16 + H2O -> BILR 355 + D-glucuronate + H+ in the cytosol. BILR M16 beta-glucuronidase, encoded by 1182672.3.1597_56.peg.
- Bosentan Glucuronide + H2O -> Bosentan + D-glucuronate + H+ in the cytosol. Bosentan Glucuronide beta-glucuronidase, encoded by 1182672.3.1597_56.peg.
- Benzoic Acid Glucuronide + H2O -> benzoate + D-glucuronate + H+ in the cytosol. Benzoic Acid Glucuronide beta-glucuronidase, encoded by 1182672.3.1597_56.peg.
- S-carboxy ibuprofen glucuronide + H2O -> S-carboxy ibuprofen + D-glucuronate + H+ in the cytosol. S-carboxy ibuprofen beta-glucuronidase, encoded by 1182672.3.1597_56.peg.
- Carbamazepine Glucuronide + H2O -> Carbamazepine + D-glucuronate in the cytosol. Carbamazepine Glucuronide beta-glucuronidase, encoded by 1182672.3.1597_56.peg.
- 4 H+ [cytosol] + 0.5 O2 [cytosol] + Ubiquinol-8 [cytosol] -> H2O [cytosol] + 4 H+ [periplasm] + Ubiquinone-8 [cytosol]. Cytochrome Cbb3 oxidase (Ubiquinol), periplasmatic, no gene assigned.
- CD6168 Glucuronide + H2O -> CD6168 + D-glucuronate + 2 H+ in the cytosol. CD6168 Glucuronide beta-glucuronidase, encoded by 1182672.3.1597_56.peg.
- Chloramphenicol 3-Glucuronide + H2O -> Chloramphenicol + D-glucuronate in the cytosol. Chloramphenicol 3-Glucuronide beta-glucuronidase, encoded by 1182672.3.1597_56.peg.
- Carboxycelecoxib Glucuronide + H2O -> Carboxycelecoxib + D-glucuronate + H+ in the cytosol. Carboxycelecoxib Glucuronide beta-glucuronidase, encoded by 1182672.3.1597_56.peg.
- Celecoxib Glucuronide + H2O -> Celecoxib + D-glucuronate in the cytosol. Celecoxib Glucuronide beta-glucuronidase, encoded by 1182672.3.1597_56.peg.
- Clopidogrel Acyl-Beta-D-Glucuronide + H2O -> Clopidogrel Carboxylic Acid + D-glucuronate in the cytosol. Clopidogrel Acyl-Beta-D-Glucuronide beta-glucuronidase, encoded by 1182672.3.1597_56.peg.
- cerivastatin-M1-glucuronide + H2O -> cerivastatin-M1 + D-glucuronate in the cytosol. cerivastatin-M1-glucuronide beta-glucuronidase, encoded by 1182672.3.1597_56.peg.
- cerivastatin-M23-glucuronide + H2O -> cerivastatin-M23 + D-glucuronate in the cytosol. cerivastatin-M23-glucuronide beta-glucuronidase, encoded by 1182672.3.1597_56.peg.
- Deaminated Amiodarone Glucuronide (M14) + H2O -> Deaminated Amiodarone (M5) + D-glucuronate in the cytosol. Deaminated Amiodarone Glucuronide (M14) beta-glucuronidase, encoded by 1182672.3.1597_56.peg.
- Diclofenac Acyl Glucuronide + H2O -> Diclofenac + D-glucuronate + H+ in the cytosol. Diclofenac Acyl Glucuronide beta-glucuronidase, encoded by 1182672.3.1597_56.peg.
- Di-N-Desethylamiodarone Glucuronide Conjugate (DDEA_Glc) + H2O -> Di-N-Desethylamiodarone (DDEA) + D-glucuronate in the cytosol. Di-N-Desethylamiodarone Glucuronide Conjugate (DDEA_Glc) beta-glucuronidase, encoded by 1182672.3.1597_56.peg.
- Desmethylastemozole Glucuronide + H2O -> Desmethylastemizole + D-glucuronate in the cytosol. Desmethylastemozole Glucuronide beta-glucuronidase, encoded by 1182672.3.1597_56.peg.
- Digoxin 16-Glucuronide + H2O -> Digoxin + D-glucuronate + H+ in the cytosol. Digoxin 16-Glucuronide beta-glucuronidase, encoded by 1182672.3.1597_56.peg.
- Deleobuvir Glucuronide + H2O -> Deleobuvir + D-glucuronate + 2 H+ in the cytosol. Deleobuvir Glucuronide beta-glucuronidase, encoded by 1182672.3.1597_56.peg.
- Donepezil Metabolite M11 + H2O -> 6-O-Desmethyldonepezil + D-glucuronate in the cytosol. Donepezil Metabolite M11 beta-glucuronidase, encoded by 1182672.3.1597_56.peg.
- Donepezil Metabolite M12 + H2O -> 5-O-Desmethyl Donepezil + D-glucuronate in the cytosol. Donepezil Metabolite M12 beta-glucuronidase, encoded by 1182672.3.1597_56.peg.
- Donepezil Metabolite M13 + H2O -> Donepezil Metabolite M9 + D-glucuronate in the cytosol. Donepezil Metabolite M13 beta-glucuronidase, encoded by 1182672.3.1597_56.peg.
- Donepezil Metabolite M14 + H2O -> Donepezil Metabolite M9 + D-glucuronate in the cytosol. Donepezil Metabolite M14 beta-glucuronidase, encoded by 1182672.3.1597_56.peg.
- Etravarine Dihydroxylated Glucuronide + H2O -> Etravarine Dihydroxylated (M4, M5, M6) + D-glucuronate + H+ in the cytosol. Etravarine Dihydroxylated Glucuronide beta-glucuronidase, encoded by 1182672.3.1597_56.peg.
- Dihydroxyvoriconazole Glucuronide + H2O -> Dihydroxyvoriconazole + D-glucuronate + H+ in the cytosol. Dihydroxyvoriconazole Glucuronide beta-glucuronidase, encoded by 1182672.3.1597_56.peg.
- Dextrorphan O-Glucuronide + H2O -> Dextrorphan + D-glucuronate + H+ in the cytosol. Dextrorphan O-Glucuronide beta-glucuronidase, encoded by 1182672.3.1597_56.peg.
- Efavirenz Glucuronide + H2O -> Efavirenz + D-glucuronate + H+ in the cytosol. Efavirenz Glucuronide beta-glucuronidase, encoded by 1182672.3.1597_56.peg.
- Eltrombopag Glucuronide (M2) + H2O -> Eltrombopag + D-glucuronate + H+ in the cytosol. Eltrombopag Glucuronide (M2) beta-glucuronidase, encoded by 1182672.3.1597_56.peg.
- Eltrombopag M4 (Glucuronide Conjugate) + H2O -> D-glucuronate + H+ + Sb_Y (Intermediate Of M4) in the cytosol. Eltrombopag M4 (Glucuronide Conjugate) beta-glucuronidase, encoded by 1182672.3.1597_56.peg.
- 17beta-estradiol 3-glucosiduronic acid + H2O -> Estradiol c + D-glucuronate + H+ in the cytosol. Estradiol-17-glucuronide beta-glucuronidase, encoded by 1182672.3.1597_56.peg.
- 16-Glucuronide-estriol + H2O -> Estriol c + D-glucuronate + H+ in the cytosol. Estriol-16-glucuronide beta-glucuronidase, encoded by 1182672.3.1597_56.peg.
- estrone 3-glucosiduronic acid + H2O -> Estrone cytosol + D-glucuronate + H+ in the cytosol. Estrone-3-glucuronide beta-glucuronidase, encoded by 1182672.3.1597_56.peg.
- Ezetimibe Glucuronide + H2O -> Ezetimibe + D-glucuronate in the cytosol. Ezetimibe Glucuronide beta-glucuronidase, encoded by 1182672.3.1597_56.peg.
- 5-Fluorocytosine + H2O + H+ -> 5-Fluorouracil + Ammonium in the cytosol. Cytosine Deaminase (5-Fluorocytosine), encoded by 1182672.3.131.peg.
- 5-Fluorocytosine + H2O + H+ -> 5-Fluorouracil + Ammonium in the periplasm. Cytosine Deaminase (5-Fluorocytosine), periplasmatic, no gene assigned.
- fluvstatin-glucuronide + H2O -> fluvastatin + D-glucuronate in the cytosol. fluvstatin-glucuronide beta-glucuronidase, encoded by 1182672.3.1597_56.peg.
- des-isopropyl-dihydro-fluvastatin-tetranor-glucuronide + H2O -> des-isopropyl-dihydro-fluvastatin-tetranor + D-glucuronate in the cytosol. des-isopropyl-dihydro-fluvastatin-tetranor-glucuronide beta-glucuronidase, encoded by 1182672.3.1597_56.peg.
- Galantamine Glucuronide + H2O -> D-glucuronate + Galantamine in the cytosol. Galantamine Glucuronide beta-glucuronidase, encoded by 1182672.3.1597_56.peg.
- Gemfibrozil 1-O-Beta-Glucuronide + H2O -> D-glucuronate + Gemfibrozil + H+ in the cytosol. Gemfibrozil 1-O-Beta-Glucuronide beta-glucuronidase, encoded by 1182672.3.1597_56.peg.
- M3 Glucuronide + H2O -> D-glucuronate + Gemfibrozil M3 (Benzoic Acid Metabolite) + H+ in the cytosol. M3 Glucuronide beta-glucuronidase, encoded by 1182672.3.1597_56.peg.
- M2 Glucuronide + H2O -> D-glucuronate + Gemfibrozil M2 (Benzyl Alcohol Metabolite) + H+ in the cytosol. M2 Glucuronide beta-glucuronidase, encoded by 1182672.3.1597_56.peg.
- M1 Glucuronide + H2O -> D-glucuronate + Gemfibrozil M1 (4-Ring Hydroxylated Metabolite) + H+ in the cytosol. M1 Glucuronide beta-glucuronidase, encoded by 1182672.3.1597_56.peg.
- glucuronide-thiomethyl-acetaminophen conjugate + H2O -> D-glucuronate + thiomethyl-conjugate-acetaminophen in the cytosol. glucuronide-thiomethyl-acetaminophen conjugate beta-glucuronidase, encoded by 1182672.3.1597_56.peg.
- ATP [cytosol] + H2O [cytosol] + potassium [periplasm] -> ADP [cytosol] + H+ [periplasm] + potassium [cytosol] + phosphate [cytosol]. H+/K+ Gastric/Non-Gastric P-ATPase And ABC ATPase, periplasmatic (EC 3.6.3.10, 3.6.3.12), no gene assigned.
- H2O + Hesperetin 3,7-Diglucuronide -> D-glucuronate + Hesperetin 7-O-Glucuronide (Aglycone Of Hesperidin) in the cytosol. Hesperetin 3 7-Diglucuronide beta-glucuronidase, encoded by 1182672.3.1597_56.peg.
- H2O + Hesperetin 7-O-Glucuronide (Aglycone Of Hesperidin) -> D-glucuronate + Hesperetin in the cytosol. Hesperetin 7-O-Glucuronide (Aglycone Of Hesperidin) beta-glucuronidase, encoded by 1182672.3.1597_56.peg.
- H2O + Hesperetin 3,7-Diglucuronide -> D-glucuronate + Hesperetin 3-O-Glucuronide (Aglycone Of Hesperidin) in the cytosol. Hesperetin 3 7-Diglucuronide beta-glucuronidase, encoded by 1182672.3.1597_56.peg.
- H2O + Hesperetin 3-O-Glucuronide (Aglycone Of Hesperidin) -> D-glucuronate + Hesperetin in the cytosol. Hesperetin 3-O-Glucuronide (Aglycone Of Hesperidin) beta-glucuronidase, encoded by 1182672.3.1597_56.peg.
- H2O + Hesperetin 3-O-Glucuronide 7-Sulfate -> D-glucuronate + H+ + Hesperetin 7-O-Sulfate in the cytosol. Hesperetin 3-O-Glucuronide 7-Sulfate beta-glucuronidase, encoded by 1182672.3.1597_56.peg.
- H2O + Hesperetin 7-O-Glucuronide 3-Sulfate -> D-glucuronate + H+ + Hesperetin 3-O-Sulfate in the cytosol. Hesperetin 7-O-Glucuronide 3-Sulfate beta-glucuronidase, encoded by 1182672.3.1597_56.peg.
- H2O + ibuprofen acyl glucuronide -> D-glucuronate + H+ + ibuprofen-S in the cytosol. ibuprofen acyl glucuronide beta-glucuronidase, encoded by 1182672.3.1597_56.peg.
- H2O + Indomethacin Glucuronide -> D-glucuronate + H+ + Indomethacin in the cytosol. Indomethacin Glucuronide beta-glucuronidase, encoded by 1182672.3.1597_56.peg.
- H2O + Indanyl Glucuronide M1 -> D-glucuronate + H+ + Indinavir in the cytosol. Indanyl Glucuronide M1 beta-glucuronidase, encoded by 1182672.3.1597_56.peg.
- Acetyl-CoA + Isoniazid <-> N-Acetylisoniazid + CoA in the cytosol. 5-aminosalicylic acid acetylation, encoded by 1182672.3.1481_48.peg.
- H2O + Isosorbide 5-Mononitrate 2-Beta-D-Glucuronide -> D-glucuronate + Isosorbide 5-Mononitrate in the cytosol. Isosorbide 5-Mononitrate 2-Beta-D-Glucuronide beta-glucuronidase, encoded by 1182672.3.1597_56.peg.
- H2O + Ketoprofen Glucuronide -> D-glucuronate + H+ + Ketoprofen (2-(3-Benzoylphenyl)Propionic Acid) in the cytosol. Ketoprofen Glucuronide beta-glucuronidase, encoded by 1182672.3.1597_56.peg.
- H2O + Losartan-N1-glucuronide -> D-glucuronate + H+ + Losartan in the cytosol. Losartan-N1-glucuronide beta-glucuronidase, encoded by 1182672.3.1597_56.peg.
- H2O + Losartan-M4 (glucuronide derivative) -> D-glucuronate + H+ + Losartan-E3174/ losartan-M6 in the cytosol. Losartan-M4 (glucuronide derivative) beta-glucuronidase, encoded by 1182672.3.1597_56.peg.
- H2O + Losartan-N2-glucuronide / Losartan-M7 -> D-glucuronate + H+ + Losartan in the cytosol. Losartan-N2-glucuronide / Losartan-M7 beta-glucuronidase, encoded by 1182672.3.1597_56.peg.
- H2O + Midazolam-Glucuronide -> D-glucuronate + H+ + Midazolam in the cytosol. Midazolam-glucuronide beta-glucuronidase, encoded by 1182672.3.1597_56.peg.
- H2O + Midazolam Glucuronide -> D-glucuronate + Midazolam in the cytosol. Midazolam Glucuronide beta-glucuronidase, encoded by 1182672.3.1597_56.peg.
- H2O + Misonidazole Glucuronide -> D-glucuronate + Misonidazole in the cytosol. Misonidazole Glucuronide beta-glucuronidase, encoded by 1182672.3.1597_56.peg.
- H2O + Morphine 3-Glucuronide -> D-glucuronate + H+ + Morphine in the cytosol. Morphine 3-Glucuronide beta-glucuronidase, encoded by 1182672.3.1597_56.peg.
- H2O + Morphine 6-Glucuronide -> D-glucuronate + H+ + Morphine in the cytosol. Morphine 6-Glucuronide beta-glucuronidase, encoded by 1182672.3.1597_56.peg.
- H2O + Metronidazole Beta-D-Glucuronide -> D-glucuronate + Metronidazole in the cytosol. Metronidazole Beta-D-Glucuronide beta-glucuronidase, encoded by 1182672.3.1597_56.peg.
- H2O + Nisoldipine (M5) Glucuronide -> D-glucuronate + H+ + Nisoldipine (M5) in the cytosol. Nisoldipine (M5) Glucuronide beta-glucuronidase, encoded by 1182672.3.1597_56.peg.
- H2O + H+ + Norverapamil Glucuronide -> D-glucuronate + Norverapamil in the cytosol. Norverapamil Glucuronide beta-glucuronidase, encoded by 1182672.3.1597_56.peg.
- Norverapamil [cytosol] -> Norverapamil [periplasm]. beta-glucuronidase reaction product export Norverapamil, periplasmatic, no gene assigned.
- N-Hydroxylated Phenacetin Glucuronide + H2O -> N-Hydroxylated Phenacetin + D-glucuronate in the cytosol. N-Hydroxylated Phenacetin Glucuronide beta-glucuronidase, encoded by 1182672.3.1597_56.peg.
- H2O + O-Desmethylepigalantamine Glucuronide -> D-glucuronate + O-Desmethylepigalantamine in the cytosol. O-Desmethylepigalantamine Glucuronide beta-glucuronidase, encoded by 1182672.3.1597_56.peg.
- H2O + O-Desmethylgalantamine Glucuronide -> D-glucuronate + O-Desmethylgalantamine in the cytosol. O-Desmethylgalantamine Glucuronide beta-glucuronidase, encoded by 1182672.3.1597_56.peg.
- H2O + Etravarine Monohydroxylated Glucuronide (M7) -> D-glucuronate + H+ + Etravarine Monohydroxylated (M1, M2, M3) in the cytosol. Etravarine Monohydroxylated Glucuronide (M7) beta-glucuronidase, encoded by 1182672.3.1597_56.peg.
- H2O + Phenobarbital O-Glucuronide -> D-glucuronate + P-Hydroxyphenobarbital in the cytosol. Phenobarbital O-Glucuronide beta-glucuronidase, encoded by 1182672.3.1597_56.peg.
- H2O + 3-(3-Hydroxyphenyl)Propionate Glucuronide -> D-glucuronate + p-hydroxyphenylpropionic acid in the cytosol. 3-(3-Hydroxyphenyl)Propionate Glucuronide beta-glucuronidase, encoded by 1182672.3.1597_56.peg.
- H2O + Phenacetin Glucuronide -> N-Hydroxylated Phenacetin + D-glucuronate in the cytosol. Phenacetin Glucuronide beta-glucuronidase, encoded by 1182672.3.1597_56.peg.
- H2O + Probenecid Acyl Beta-D-Glucuronide -> D-glucuronate + H+ + Probenecid in the cytosol. Probenecid Acyl Beta-D-Glucuronide beta-glucuronidase, encoded by 1182672.3.1597_56.peg.
- H2O + Prontosil Glucuronide -> D-glucuronate + Prontosil in the cytosol. Prontosil Glucuronide beta-glucuronidase, encoded by 1182672.3.1597_56.peg.
- H2O + Propranolol Glucuronide -> D-glucuronate + Propranolol in the cytosol. Propranolol Glucuronide beta-glucuronidase, encoded by 1182672.3.1597_56.peg.
- H2O + Paroxetine Mii Glucuronide -> D-glucuronate + H+ + Paroxetine Mii in the cytosol. Paroxetine Mii Glucuronide beta-glucuronidase, encoded by 1182672.3.1597_56.peg.
- H2O + Paroxetine Mi Glucuronide -> D-glucuronate + H+ + Paroxetine Mi in the cytosol. Paroxetine Mi Glucuronide beta-glucuronidase, encoded by 1182672.3.1597_56.peg.
- 2 H2O + pitavastatin-glucuronide -> 2 D-glucuronate + 2 H+ + pitavastatin in the cytosol. pitavastatin-glucuronide beta-glucuronidase, encoded by 1182672.3.1597_56.peg.
- H2O + pravastatin glucuronide -> D-glucuronate + pravastatin in the cytosol. pravastatin glucuronide beta-glucuronidase, encoded by 1182672.3.1597_56.peg.
- H2O + Lactam N-Glucuronide Of R406 -> D-glucuronate + H+ + R406 in the cytosol. Lactam N-Glucuronide Of R406 beta-glucuronidase, encoded by 1182672.3.1597_56.peg.
- H2O + Glucuronide R529 -> D-glucuronate + H+ + R529 in the cytosol. Glucuronide R529 beta-glucuronidase, encoded by 1182672.3.1597_56.peg.
- H2O + regorafenib-N-ß-glucuronide -> D-glucuronate + H+ + Regorafenib in the cytosol. Regorafenib-glucuronide beta-glucuronidase, encoded by 1182672.3.1597_56.peg.
- H2O + Repaglinide Acyl-Beta-D-Glucuronide -> D-glucuronate + H+ + Repaglinide in the cytosol. Repaglinide Acyl-Beta-D-Glucuronide beta-glucuronidase, encoded by 1182672.3.1597_56.peg.
- H2O + SKF 104557 Carbamyl Glucuronide -> CO2 + D-glucuronate + H+ + SKF 104557 (N-Despropyl Ropinirole) in the cytosol. SKF 104557 Carbamyl Glucuronide beta-glucuronidase, encoded by 1182672.3.1597_56.peg.
- H2O + SKF 96990 Glucuronide -> D-glucuronate + SKF 96990 in the cytosol. SKF 96990 Glucuronide beta-glucuronidase, encoded by 1182672.3.1597_56.peg.
- H2O + SKF 89124 Glucuronide -> D-glucuronate + Hydroxy Ropinirole in the cytosol. SKF 89124 Glucuronide beta-glucuronidase, encoded by 1182672.3.1597_56.peg.
- 2 H2O + rosuvastatin-glucuronide -> 2 D-glucuronate + 2 H+ + rosuvastatin in the cytosol. rosuvastatin-glucuronide beta-glucuronidase, encoded by 1182672.3.1597_56.peg.
- R-6-Hydroxywarfarin Glucuronate + H2O -> R-6-Hydroxywarfarin + D-glucuronate + 2 H+ in the cytosol. R-6-Hydroxywarfarin Glucuronate beta-glucuronidase, encoded by 1182672.3.1597_56.peg.
- R-7-Hydroxy Warfarin Glucuronate + H2O -> R-7-Hydroxywarfarin + D-glucuronate + 2 H+ in the cytosol. R-7-Hydroxy Warfarin Glucuronate beta-glucuronidase, encoded by 1182672.3.1597_56.peg.
- R-8-Hydroxywarfarin Glucuronate + H2O -> R-8-Hydroxywarfarin + D-glucuronate + 2 H+ in the cytosol. R-8-Hydroxywarfarin Glucuronate beta-glucuronidase, encoded by 1182672.3.1597_56.peg.
- H2O + SCH 488128 -> Ezetimibe + D-glucuronate in the cytosol. SCH 488128 beta-glucuronidase, encoded by 1182672.3.1597_56.peg.
- H2O + SCH 57871 Glucuronide -> D-glucuronate + SCH 57871 in the cytosol. SCH 57871 Glucuronide beta-glucuronidase, encoded by 1182672.3.1597_56.peg.
- 2-Demethylmenaquinol 8 [cytosol] + selenate [periplasm] -> 2-Demethylmenaquinone 8 [cytosol] + H2O [periplasm] + selenite [periplasm]. Selenate reductase (2-demethylmenaquinone), periplasmatic, no gene assigned.
- Menaquinol 8 [cytosol] + selenate [periplasm] -> H2O [periplasm] + Menaquinone 8 [cytosol] + selenite [periplasm]. Selenate reductase (Menaquinol), periplasmatic, no gene assigned.
- H2O + Nw 1689 Acyl Glucuronide -> D-glucuronate + H+ + Nw 1689 (N-Dealkylated Safinamide) in the cytosol. Nw 1689 Acyl Glucuronide beta-glucuronidase, encoded by 1182672.3.1597_56.peg.
- H2O + Sulfathiazole Glucuronide -> D-glucuronate + Sulfathiazole in the cytosol. Sulfathiazole Glucuronide beta-glucuronidase, encoded by 1182672.3.1597_56.peg.
- H2O + simvastatin-acyl-glucuronide -> D-glucuronate + H+ + simvastatin dihydroxy acid form in the cytosol. simvastatin-acyl-glucuronide beta-glucuronidase, encoded by 1182672.3.1597_56.peg.
- H2O + 2-Sulfamoylacetylphenol Glucuronide -> D-glucuronate + H+ + 2-Sulfamoylacetylphenol in the cytosol. 2-Sulfamoylacetylphenol Glucuronide beta-glucuronidase, encoded by 1182672.3.1597_56.peg.
- H2O + SN38 glucuronide -> D-glucuronate + H+ + SN-38 in the cytosol. SN38 glucuronide beta-glucuronidase, encoded by 1182672.3.1597_56.peg.
- H2O + Sulfinpyrazone Glucuronide -> D-glucuronate + Sulfinpyrazone in the cytosol. Sulfinpyrazone Glucuronide beta-glucuronidase, encoded by 1182672.3.1597_56.peg.
- H2O + Sulfinpyrazone Sulfone Glucuronide -> D-glucuronate + Sulfinpyrazone Sulfone in the cytosol. Sulfinpyrazone Sulfone Glucuronide beta-glucuronidase, encoded by 1182672.3.1597_56.peg.
- H2O + Sitagliptin M3 (Ether Glucuronide Conjugate Of A Hydroxylated Derivative) -> D-glucuronate + Sitagliptin in the cytosol. Sitagliptin M3 (Ether Glucuronide Conjugate Of A Hydroxylated Derivative) beta-glucuronidase, encoded by 1182672.3.1597_56.peg.
- H2O + H+ + Sitagliptin M4 (N-Carbomyl Glucuronide Conjugate) -> CO2 + D-glucuronate + Sitagliptin in the cytosol. Sitagliptin M4 (N-Carbomyl Glucuronide Conjugate) beta-glucuronidase, encoded by 1182672.3.1597_56.peg.
- S-4-Hydroxywarfarin Glucuronate + H2O -> S-4-Hydroxywarfarin + D-glucuronate + 2 H+ in the cytosol. S-4-Hydroxywarfarin Glucuronate beta-glucuronidase, encoded by 1182672.3.1597_56.peg.
- S-6-Hydroxywarfarin Glucuronate + H2O -> S-6-Hydroxywarfarin + D-glucuronate + 2 H+ in the cytosol. S-6-Hydroxywarfarin Glucuronate beta-glucuronidase, encoded by 1182672.3.1597_56.peg.
- H2O + N-(2-Methyl-3-Chlorophenyl)-Anthranilic Acid -> D-glucuronate + H+ + Tolfenamic Acid in the cytosol. N-(2-Methyl-3-Chlorophenyl)-Anthranilic Acid beta-glucuronidase, encoded by 1182672.3.1597_56.peg.
- H2O + Troglitazone Glucuronide -> D-glucuronate + Troglitazone in the cytosol. Troglitazone Glucuronide beta-glucuronidase, encoded by 1182672.3.1597_56.peg.
- 2 H+ [periplasm] + NADH [cytosol] + NADP+ [cytosol] -> 2 H+ [cytosol] + NAD+ [cytosol] + NADPH [cytosol]. NAD(P) transhydrogenase, periplasmatic (EC 1.6.1.1), no gene assigned.
- H2O + N-(2-Hydroxymethyl-3-Chlorophenyl)-Anthranilic Acid -> D-glucuronate + H+ + Tolfenamic Acid 2 in the cytosol. N-(2-Hydroxymethyl-3-Chlorophenyl)-Anthranilic Acid beta-glucuronidase, encoded by 1182672.3.1597_56.peg.
- H2O + N-(2-Hydroxymethyl-3-Chloro-4-Hydroxyphenyl)-Anthranilic Acid -> D-glucuronate + H+ + Tolfenamic Acid 2A in the cytosol. N-(2-Hydroxymethyl-3-Chloro-4-Hydroxyphenyl)-Anthranilic Acid beta-glucuronidase, encoded by 1182672.3.1597_56.peg.
- H2O + N-(2-Formyl-3-Chlorophenyl) Anthranilic Acid -> D-glucuronate + H+ + Tolfenamic Acid 3 in the cytosol. N-(2-Formyl-3-Chlorophenyl) Anthranilic Acid beta-glucuronidase, encoded by 1182672.3.1597_56.peg.
- H2O + Tolfenamic Acid M4A -> D-glucuronate + H+ + Tolfenamic Acid 1A in the cytosol. Tolfenamic Acid M4A beta-glucuronidase, encoded by 1182672.3.1597_56.peg.
- H2O + N-(2-Methyl-3- Chloro-4-Hydroxyphenyl)-Anthranilic Acid -> D-glucuronate + H+ + Tolfenamic Acid 1A in the cytosol. N-(2-Methyl-3- Chloro-4-Hydroxyphenyl)-Anthranilic Acid beta-glucuronidase, encoded by 1182672.3.1597_56.peg.
- H2O + Tolfenamic Acid M5A -> D-glucuronate + Tolfenamic Acid 1B in the cytosol. Tolfenamic Acid M5A beta-glucuronidase, encoded by 1182672.3.1597_56.peg.
- H2O + Tolfenamic Acid M5B -> D-glucuronate + N-(2-Methyl-3-Chloro-5-Hydroxyphenyl)-Anthranilic Acid in the cytosol. Tolfenamic Acid M5B beta-glucuronidase, encoded by 1182672.3.1597_56.peg.
- H2O + N-(2-Methyl-3-Chloro-5-Hydroxyphenyl)-Anthranilic Acid -> D-glucuronate + H+ + Tolfenamic Acid 1B in the cytosol. N-(2-Methyl-3-Chloro-5-Hydroxyphenyl)-Anthranilic Acid beta-glucuronidase, encoded by 1182672.3.1597_56.peg.
- H2O + N-(2-Carboxy-3-Chlorophenyl)-Anthranilic Acid -> D-glucuronate + H+ + Tolfenamic Acid 4 in the cytosol. N-(2-Carboxy-3-Chlorophenyl)-Anthranilic Acid beta-glucuronidase, encoded by 1182672.3.1597_56.peg.
- H2O + N-(2-Methyl-3-Chloro-4-Metoxyphenyl)-Anthranilic Acid -> D-glucuronate + H+ + Tolfenamic Acid 1X in the cytosol. N-(2-Methyl-3-Chloro-4-Metoxyphenyl)-Anthranilic Acid beta-glucuronidase, encoded by 1182672.3.1597_56.peg.
- H2O + Telmisartan Glucuronide -> D-glucuronate + H+ + Telmisartan in the cytosol. Telmisartan Glucuronide beta-glucuronidase, encoded by 1182672.3.1597_56.peg.
- H2O + Tolcapone N-Acetyl Amino Glucuronide -> D-glucuronate + Tolcapone N-Acetyl Amino Metabolite in the cytosol. Tolcapone N-Acetyl Amino Glucuronide beta-glucuronidase, encoded by 1182672.3.1597_56.peg.
- H2O + Tolcapone Amine Glucuronide -> D-glucuronate + Tolcapone Amine Derivative in the cytosol. Tolcapone Amine Glucuronide beta-glucuronidase, encoded by 1182672.3.1597_56.peg.
- H2O + Tolcapone 3-Beta-D-Glucuronide -> D-glucuronate + Tolcapone in the cytosol. Tolcapone 3-Beta-D-Glucuronide beta-glucuronidase, encoded by 1182672.3.1597_56.peg.
- H2O + Tempol 1-O-Glucuronide And 4-O-Glucoside -> D-glucuronate + H+ + Tempol 4-O-Glucoside in the cytosol. Tempol 1-O-Glucuronide And 4-O-Glucoside beta-glucuronidase, encoded by 1182672.3.1597_56.peg.
- H2O + Tempol 4-O-Glucuronide -> D-glucuronate + H+ + Tempol Hydroxylamine in the cytosol. Tempol 4-O-Glucuronide beta-glucuronidase, encoded by 1182672.3.1597_56.peg.
- H2O + thiomethyl-sulphoxide-acetaminophen-glucuronide -> D-glucuronate + thiomethyl-sulphoxide-conjugate-acetaminophen in the cytosol. thiomethyl-sulphoxide-acetaminophen-glucuronide beta-glucuronidase, encoded by 1182672.3.1597_56.peg.
- 2 S-Adenosyl-L-homocysteine + Eltrombopag M3 (Glucuronide Conjugate) + 4 H+ + 2 NADH -> 2 S-Adenosyl-L-methionine + D-glucuronate + 2 NAD+ + Sb-611855 (Intermediate Of M3) in the cytosol. Eltrombopag M3 (Glucuronide Conjugate) beta-glucuronidase, encoded by 1182672.3.1597_56.peg.
- S-Adenosyl-L-methionine + glucuronide-conjugate of 3-methoxy-acetaminophen + H2O -> 3-methoxy-acetaminophen + S-Adenosyl-L-homocysteine + D-glucuronate + H+ in the cytosol. glucuronide-conjugate of 3-methoxy-acetaminophen beta-glucuronidase, encoded by 1182672.3.1597_56.peg.